One subsystem of L_lactis_310 (DriesClose/Validation-PaRMMoSaHN), a genome-scale metabolic model of an organism or community that the file does not name: 3 reactions and 5 genes.

1. NADH:ubiquinone oxidoreductase, EC 7.1.1.2, 1.6.5.3
   H+ + NADH + Q -> NAD + QH2  (cytosol)
   Genes: MAHDIM_02340 or MAHDIM_04855 or MAHDIM_04860

2. cytochrome oxidase bd (ubiquinol-8: 2 protons) (periplasm), EC 7.1.1.7, 1.10.3.14
   2 H+ [cytosol] + 0.5 O2 [cytosol] + Ubiquinol-8 [cytosol] -> H2O [cytosol] + 2 H+ [extracellular space] + Ubiquinone-8 [cytosol]
   Genes: MAHDIM_04280 and MAHDIM_04285

3. ubiquinol oxidase, EC 7.1.1.7, 1.10.3.14
   4 H+ [cytosol] + O2 [cytosol] + 2 Ubiquinol-8 [cytosol] -> 2 H2O [cytosol] + 4 H+ [extracellular space] + 2 Ubiquinone-8 [cytosol]
   Genes: MAHDIM_04280 and MAHDIM_04285

Subsystem: NADH to cytochrome bd oxidase electron transfer II